Phenylpropanoid biosynthesis in Salmonella enterica subsp enterica serovar Newport str CVM 35199
Subsystem of AGORA2 Salmonella enterica subsp enterica serovar Newport str CVM 35199, a genome-scale metabolic model of Salmonella enterica subsp enterica serovar Newport str CVM 35199, version 2.01. It holds 4 reactions and 2 genes.

- Coniferaldehyde + H2O + NADP+ <-> Ferulate + 2 H+ + NADPH in the cytosol. Coniferyl aldehyde:NADP oxidoreductase, encoded by WP_000173208.1 or SEEN199_RS31910.
- Coniferaldehyde + H2O + NAD+ <-> Ferulate + 2 H+ + NADH in the cytosol. Coniferyl aldehyde:NAD oxidoreductase, encoded by SEEN199_RS31910 or WP_000173208.1.
- H2O + NADP+ + Sinapaldehyde <-> 2 H+ + NADPH + Sinapate in the cytosol. sinapoyl aldehyde:NADP oxidoreductase, encoded by SEEN199_RS31910 or WP_000173208.1.
- H2O + NAD+ + Sinapaldehyde <-> 2 H+ + NADH + Sinapate in the cytosol. sinapoyl aldehyde:NAD oxidoreductase, encoded by WP_000173208.1 or SEEN199_RS31910.